One subsystem of Lactobacillus_SEED_model (Devlin-Moyer/macaw), a genome-scale metabolic model of an organism or community that the file does not name: 3 reactions and 3 genes.
The model file names no subsystems; reactions are grouped by the subsystem or pathway that their identifiers have in BiGG, VMH, KEGG or MetaCyc, so a group may be only a fragment of its pathway.

1. rxn03366, EC 1.2.1.-
   H2O + NADP + 5-(2'-Formylethyl)-4,6-dihydroxypicolinate <-> NADPH + 2 H+ + 5-(2'-Carboxyethyl)-4,6-dihydroxypicolinate  (cytosol_0)
   Genes: NC_004567.2_prot_YP_004890238.1_2124 or NC_004567.2_prot_YP_004889214.1_1110

2. rxn03365, EC 1.2.1.-
   H2O + NAD + 5-(2'-Formylethyl)-4,6-dihydroxypicolinate <-> NADH + 2 H+ + 5-(2'-Carboxyethyl)-4,6-dihydroxypicolinate  (cytosol_0)
   Genes: NC_004567.2_prot_YP_004889214.1_1110 or NC_004567.2_prot_YP_004890238.1_2124

3. Indole-3-acetamide amidohydrolase, EC 3.5.1.4
   H2O + Indole-3-acetamide -> NH3 + Indoleacetate  (cytosol_0)
   Genes: NC_004567.2_prot_YP_004888453.1_357

Subsystem: Tryptophan metabolism